Cardiolipin Biosynthesis CL(16:0/18:2(9Z,12Z)/16:0/20:2(11Z,14Z)) (SMP0206514)

Organism: Homo sapiens
Category: Metabolic

Description:
Cardiolipin (CL) is an important component of the inner mitochondrial membrane where it constitutes about 20% of the total lipid composition. It is essential for the optimal function of numerous enzymes that are involved in mitochondrial energy metabolism (Wikipedia). Cardiolipin biosynthesis occurs mainly in the mitochondria, but there also exists an alternative synthesis route for CDP-diacylglycerol that takes place in the endoplasmic reticulum. This second route may supplement this pathway. All membrane-localized enzymes are coloured dark green in the image. First, dihydroxyacetone phosphate (or glycerone phosphate) from glycolysis is used by the cytosolic enzyme glycerol-3-phosphate dehydrogenase [NAD(+)] to synthesize sn-glycerol 3-phosphate. Second, the mitochondrial outer membrane enzyme glycerol-3-phosphate acyltransferase esterifies an acyl-group to the sn-1 position of sn-glycerol 3-phosphate to form 1-acyl-sn-glycerol 3-phosphate (lysophosphatidic acid or LPA). Third, the enzyme 1-acyl-sn-glycerol-3-phosphate acyltransferase converts LPA into phosphatidic acid (PA or 1,2-diacyl-sn-glycerol 3-phosphate) by esterifying an acyl-group to the sn-2 position of the glycerol backbone. PA is then transferred to the inner mitochondrial membrane to continue cardiolipin synthesis. Fourth, magnesium-dependent phosphatidate cytidylyltransferase catalyzes the conversion of PA into CDP-diacylglycerol. Fifth, CDP-diacylglycerol--glycerol-3-phosphate 3-phosphatidyltransferase synthesizes phosphatidylglycerophosphate (PGP). Sixth, phosphatidylglycerophosphatase and protein-tyrosine phosphatase dephosphorylates PGP to form phosphatidylglycerol (PG). Last, cardiolipin synthase catalyzes the synthesis of cardiolipin by transferring a phosphatidyl group from a second CDP-diacylglycerol to PG. It requires a divalent metal cation cofactor.

Reactions among these elements:
1. Dihydroxyacetone phosphate + NADH => Glycerol 3-phosphate + NAD; catalysed by Glycerol-3-phosphate dehydrogenase [NAD(+)], cytoplasmic (GPD1)
2. LysoPA(16:0/0:0) + Linoleoyl-CoA => PA(16:0/18:2(9Z,12Z)) + Coenzyme A; catalysed by 1-Acyl-sn-glycerol-3-phosphate acyltransferase epsilon (AGPAT5)
3. Cytidine triphosphate + PA(16:0/18:2(9Z,12Z)) => Pyrophosphate + CDP-DG(16:0/18:2(9Z,12Z)); catalysed by Phosphatidate cytidylyltransferase 2 (CDS2)
4. CDP-DG(16:0/18:2(9Z,12Z)) + Glycerol 3-phosphate => PGP(16:0/18:2(9Z,12Z)) + Cytidine monophosphate; catalysed by CDP-diacylglycerol--glycerol-3-phosphate 3-phosphatidyltransferase, mitochondrial (PGS1)

Proteins:
Glycerol-3-phosphate dehydrogenase [NAD(+)], cytoplasmic (GPD1, P21695); 1-Acyl-sn-glycerol-3-phosphate acyltransferase epsilon (AGPAT5, Q9NUQ2); Phosphatidate cytidylyltransferase 2 (CDS2, O95674); CDP-diacylglycerol--glycerol-3-phosphate 3-phosphatidyltransferase, mitochondrial (PGS1, Q32NB8); Phosphatidylglycerophosphatase and protein-tyrosine phosphatase 1 (PTPMT1, Q8WUK0); Cardiolipin synthase (CRLS1, Q9UJA2); Glycerol-3-phosphate acyltransferase

Genes in the diagram:
GPAM

Metabolites:
CDP-DG(16:0/18:2(9Z,12Z)); Coenzyme A; Cytidine monophosphate; Cytidine triphosphate; Dihydroxyacetone phosphate; Glycerol 3-phosphate; Hydrogen Ion; Linoleoyl-CoA; LysoPA(16:0/0:0); NAD; NADH; PA(16:0/18:2(9Z,12Z)); PG(16:0/16:0); PGP(16:0/18:2(9Z,12Z)); Phosphate; Pyrophosphate; Water

References:
PMID 16678169, PMID 21173190, PMID 22409430, PMID 18238778, PMID 24549054, PMID 7772607, PMID 14702039, PMID 17974005